Biosynthesis of nucleotide sugars - Staphylococcus argenteus
KEGG pathway suh01250
Organism: Staphylococcus argenteus (Prokaryotes > Bacteria > Bacilli > Staphylococcus)
Projected from a reference pathway through KEGG orthologs, so not all of it need apply to this organism.
Class: Pathway map

UDP-MurNAc biosynthesis, Fru-6P => UDP-MurNAc (module M00995, complete in this genome)
1. D-Fructose 6-phosphate => D-Glucosamine 6-phosphate. L-Glutamine + D-Fructose 6-phosphate <=> L-Glutamate + D-Glucosamine 6-phosphate (R00768, EC 2.6.1.16). Catalysed by glutamine---fructose-6-phosphate transaminase (isomerizing): SAMSHR1132_19870.
2. D-Glucosamine 6-phosphate => alpha-D-Glucosamine 1-phosphate. alpha-D-Glucosamine 1-phosphate <=> D-Glucosamine 6-phosphate (R02060, EC 5.4.2.10). Catalysed by phosphoglucosamine mutase: SAMSHR1132_19930.
3. alpha-D-Glucosamine 1-phosphate => N-Acetyl-alpha-D-glucosamine 1-phosphate. Acetyl-CoA + alpha-D-Glucosamine 1-phosphate <=> CoA + N-Acetyl-alpha-D-glucosamine 1-phosphate (R05332, EC 2.3.1.157). Catalysed by bifunctional UDP-N-acetylglucosamine pyrophosphorylase / glucosamine-1-phosphate N-acetyltransferase: SAMSHR1132_04430.
4. N-Acetyl-alpha-D-glucosamine 1-phosphate => UDP-N-acetyl-alpha-D-glucosamine. UTP + N-Acetyl-alpha-D-glucosamine 1-phosphate <=> Diphosphate + UDP-N-acetyl-alpha-D-glucosamine (R00416, EC 2.7.7.23). Catalysed by bifunctional UDP-N-acetylglucosamine pyrophosphorylase / glucosamine-1-phosphate N-acetyltransferase: SAMSHR1132_04430.
5. UDP-N-acetyl-alpha-D-glucosamine => UDP-N-acetyl-3-(1-carboxyvinyl)-D-glucosamine. Phosphoenolpyruvate + UDP-N-acetyl-alpha-D-glucosamine <=> UDP-N-acetyl-3-(1-carboxyvinyl)-D-glucosamine + Orthophosphate (R00660, EC 2.5.1.7). Catalysed by UDP-N-acetylglucosamine 1-carboxyvinyltransferase: SAMSHR1132_19230, SAMSHR1132_19470.
6. UDP-N-acetyl-3-(1-carboxyvinyl)-D-glucosamine => UDP-N-acetylmuramate. UDP-N-acetylmuramate + NAD+ <=> UDP-N-acetyl-3-(1-carboxyvinyl)-D-glucosamine + NADH + H+ (R03191, EC 1.3.1.98). Catalysed by UDP-N-acetylmuramate dehydrogenase: SAMSHR1132_06830. Alternatively: UDP-N-acetylmuramate + NADP+ <=> UDP-N-acetyl-3-(1-carboxyvinyl)-D-glucosamine + NADPH + H+ (R03192, EC 1.3.1.98). Catalysed by UDP-N-acetylmuramate dehydrogenase: SAMSHR1132_06830.

UDP-L-FucNAc biosynthesis, UDP-GlcNAc => UDP-L-FucNAc (module M00923, complete in this genome)
1. UDP-N-acetyl-alpha-D-glucosamine => UDP-2-acetamido-2,6-dideoxy-beta-L-arabino-hexos-4-ulose. UDP-N-acetyl-alpha-D-glucosamine <=> UDP-2-acetamido-2,6-dideoxy-beta-L-arabino-hexos-4-ulose + H2O (R09697, EC 4.2.1.115). Catalysed by UDP-N-acetylglucosamine 4,6-dehydratase: SAMSHR1132_01270.
2. UDP-2-acetamido-2,6-dideoxy-beta-L-arabino-hexos-4-ulose <=> UDP-2-acetamido-2,6-dideoxy-beta-L-lyxo-4-hexulose (R12553, EC 1.1.1.367). Catalysed by UDP-2-acetamido-2,6-beta-L-arabino-hexul-4-ose reductase: SAMSHR1132_01280.
3. UDP-2-acetamido-2,6-dideoxy-beta-L-lyxo-4-hexulose => UDP-2-acetamido-2,6-dideoxy-beta-L-talose. UDP-2-acetamido-2,6-dideoxy-beta-L-lyxo-4-hexulose + NADPH + H+ <=> UDP-2-acetamido-2,6-dideoxy-beta-L-talose + NADP+ (R12552, EC 1.1.1.367). Catalysed by UDP-2-acetamido-2,6-beta-L-arabino-hexul-4-ose reductase: SAMSHR1132_01280.
4. UDP-2-acetamido-2,6-dideoxy-beta-L-talose <=> UDP-N-acetyl-beta-L-fucosamine (R10676, EC 5.1.3.28). Catalysed by UDP-N-acetyl-L-fucosamine synthase: SAMSHR1132_01290.

UDP-Glc biosynthesis, Glc => UDP-Glc (module M00549, complete in this genome)
1. alpha-D-Glucose => alpha-D-Glucose 6-phosphate. ATP + alpha-D-Glucose <=> ADP + alpha-D-Glucose 6-phosphate (R01786, EC 2.7.1.2). Catalysed by glucokinase: SAMSHR1132_13880.
2. alpha-D-Glucose 6-phosphate => D-Glucose 1-phosphate. D-Glucose 1-phosphate <=> alpha-D-Glucose 6-phosphate (R00959, EC 5.4.2.2). Catalysed by phosphoglucomutase: SAMSHR1132_23120.
3. D-Glucose 1-phosphate => UDP-glucose. UTP + D-Glucose 1-phosphate <=> Diphosphate + UDP-glucose (R00289, EC 2.7.7.9). Catalysed by UTP--glucose-1-phosphate uridylyltransferase: SAMSHR1132_23200.

UDP-ManNAcA biosynthesis, UDP-GlcNAc => UDP-ManNAcA (module M01014, complete in this genome)
1. UDP-N-acetyl-alpha-D-glucosamine <=> UDP-N-acetyl-D-mannosamine (R00420, EC 5.1.3.14). Catalysed by UDP-N-acetylglucosamine 2-epimerase (non-hydrolysing): SAMSHR1132_01380, SAMSHR1132_19340.
2. UDP-N-acetyl-D-mannosamine => UDP-N-acetyl-D-mannosaminouronate. UDP-N-acetyl-D-mannosamine + 2 NAD+ + H2O <=> UDP-N-acetyl-D-mannosaminouronate + 2 NADH + 2 H+ (R03317, EC 1.1.1.336). Catalysed by UDP-N-acetyl-D-mannosaminuronic acid dehydrogenase: SAMSHR1132_01370.

Further reactions
- UDP-N-acetyl-alpha-D-glucosamine => UDP-2-acetamido-4-dehydro-2,6-dideoxyglucose. UDP-N-acetyl-alpha-D-glucosamine <=> UDP-2-acetamido-4-dehydro-2,6-dideoxyglucose + H2O (R10266, EC 4.2.1.135). Catalysed by UDP-N-acetylglucosamine 4,6-dehydratase: SAMSHR1132_01260.
- D-Fructose 6-phosphate <=> D-Mannose 6-phosphate. D-Mannose 6-phosphate <=> D-Fructose 6-phosphate (R00772, EC 5.3.1.8). Catalysed by mannose-6-phosphate isomerase: SAMSHR1132_19660, SAMSHR1132_24660.
- UDP-glucose <=> UDP-alpha-D-galactose (R00291, EC 5.1.3.2). Catalysed by UDP-glucose 4-epimerase: SAMSHR1132_01040.
- alpha-D-Glucose 6-phosphate <=> D-Fructose 6-phosphate (R13199, EC 5.3.1.9). Catalysed by glucose-6-phosphate isomerase: SAMSHR1132_08140.
- D-Fructose => D-Fructose 6-phosphate. ATP + D-Fructose <=> ADP + D-Fructose 6-phosphate (R00760, EC 2.7.1.4). Catalysed by fructokinase: SAMSHR1132_18620.

Modules complete in this genome
- UDP-Glc biosynthesis, Glc => UDP-Glc (M00549)
- UDP-L-FucNAc biosynthesis, UDP-GlcNAc => UDP-L-FucNAc (M00923)
- UDP-GlcNAc biosynthesis, prokaryotes, Fru-6P => UDP-GlcNAc (M00909)
- UDP-MurNAc biosynthesis, Fru-6P => UDP-MurNAc (M00995)
- UDP-ManNAcA biosynthesis, UDP-GlcNAc => UDP-ManNAcA (M01014)
